Organism: Rattus norvegicus
Category: Metabolite Pathway / Metabolic
Propagated by homology from PW016500

Description:
Phosphatidylethanolamines (PE) are a class of phospholipids that incorporate a phosphoric acid headgroup into a diacylglycerol backbone. They are the second most abundant phospholipid in eukaryotic cell membranes, and contrary to phosphatidylcholine, it is concentrated with phosphatidylserine in the cell membrane's inner leaflet. In the visualization, all enzymes that are dark green in colour are membrane-localized. The first pathway synthesizes phosphatidylethanolamine from ethanolamine via the Kennedy pathway. First, the cytosol-localized enzyme choline/ethanolamine kinase catalyzes the conversion of choline into phosphocholine. Second, choline-phosphate cytidylyltransferase, localized to the endoplasmic reticulum membrane, catalyzes the conversion of phosphocholine to CDP-choline. Last, choline/ethanolaminephosphotransferase catalyzes phosphatidylcholine biosynthesis from CDP-choline. It requires either magnesium or manganese ions as cofactors. Phosphatidylethanolamine is also synthesized from phosphatidylserine at the mitochondrial inner membrane by phosphatidylserine decarboxylase. Phosphatidylserine, itself, is synthesized using a base-exchange reaction with phosphatidylcholine. This reaction is catalyzed by phosphatidylserine synthase which is located in the endoplasmic reticulum membrane.

Reactions:
1. PC(20:5(5Z,8Z,11Z,14Z,17Z)/22:2(13Z,16Z)) + L-Serine => PS(20:5(5Z,8Z,11Z,14Z,17Z)/22:2(13Z,16Z)) + Choline; catalysed by Phosphatidylserine synthase 1 (Ptdss1); EC 2.7.8.-
2. Transport: PS(20:5(5Z,8Z,11Z,14Z,17Z)/22:2(13Z,16Z)) [Endoplasmic Reticulum Membrane] => PS(20:5(5Z,8Z,11Z,14Z,17Z)/22:2(13Z,16Z)) [Mitochondrial Inner Membrane]
3. PS(20:5(5Z,8Z,11Z,14Z,17Z)/22:2(13Z,16Z)) => Carbon dioxide + PE(20:5(5Z,8Z,11Z,14Z,17Z)/22:2(13Z,16Z)); catalysed by Phosphatidylserine decarboxylase proenzyme, mitochondrial (Pisd)
4. Transport: PE(20:5(5Z,8Z,11Z,14Z,17Z)/22:2(13Z,16Z)) [Endoplasmic Reticulum Membrane] => PE(20:5(5Z,8Z,11Z,14Z,17Z)/22:2(13Z,16Z)) [Mitochondrial Inner Membrane]
5. Ethanolamine + Adenosine triphosphate => Adenosine diphosphate + Hydrogen Ion + O-Phosphoethanolamine; catalysed by Choline/ethanolamine kinase (Chka); EC 2.7.1.82
6. Cytidine triphosphate + O-Phosphoethanolamine => CDP-Ethanolamine + Pyrophosphate; catalysed by Ethanolamine-phosphate cytidylyltransferase (Pcyt2); EC 2.7.7.14
7. DG(20:5(5Z,8Z,11Z,14Z,17Z)/22:2(13Z,16Z)/0:0) + CDP-Ethanolamine => Cytidine monophosphate + PE(20:5(5Z,8Z,11Z,14Z,17Z)/22:2(13Z,16Z)); catalysed by Cholinephosphotransferase 1 (Chpt1)

Linked pathways:
Phosphatidylcholine Biosynthesis via PC(20:5(5Z,8Z,11Z,14Z,17Z)/22:2(13Z,16Z))

Proteins:
Phosphatidylserine decarboxylase proenzyme, mitochondrial (Pisd, D3ZAW2); Phosphatidylserine synthase 1 (Ptdss1, Q5PQL5); Ethanolamine-phosphate cytidylyltransferase (Pcyt2, O88637); Choline kinase alpha (Chka, Q01134); Cholinephosphotransferase 1 (Chpt1, Q66H21)

Metabolites:
Adenosine diphosphate; Adenosine triphosphate; CDP-Ethanolamine; Carbon dioxide; Choline; Cytidine monophosphate; Cytidine triphosphate; DG(20:5(5Z,8Z,11Z,14Z,17Z)/22:2(13Z,16Z)/0:0); Ethanolamine; Hydrogen Ion; L-Serine; O-Phosphoethanolamine; PC(20:5(5Z,8Z,11Z,14Z,17Z)/22:2(13Z,16Z)); PE(20:5(5Z,8Z,11Z,14Z,17Z)/22:2(13Z,16Z)); PS(20:5(5Z,8Z,11Z,14Z,17Z)/22:2(13Z,16Z)); Pyrophosphate

References:
PMID 15057822, PMID 15632090, PMID 22673903, PMID 15489334, PMID 6862014, PMID 2618245

Pathway: Phosphatidylethanolamine Biosynthesis PE(20:5(5Z,8Z,11Z,14Z,17Z)/22:2(13Z,16Z)) (SMP0087863, PW088882)